Pathway: Viral life cycle - HIV-1 - Alteromonas australica DE170
KEGG pathway aaus03250
Organism: Alteromonas australica DE170 (Prokaryotes > Bacteria > other Gammaproteobacteria > Alteromonas)
Derived from the reference map by orthology, which does not show that the pathway is active here.
Class: Genetic Information Processing > Information processing in viruses

[Genes]
* EP12_03330: peptidylprolyl isomerase [K03767; EC 5.2.1.8]
